Nitrogen metabolism in Eubacterium sp. CAG:115
Subsystem of 1262878.0 (lanl/friendlyNets), a genome-scale metabolic model of Eubacterium sp. CAG:115. It holds 4 reactions and 3 genes.
The model file names no subsystems; reactions are grouped by the subsystem or pathway that their identifiers have in BiGG, VMH, KEGG or MetaCyc, so a group may be only a fragment of its pathway.

1. ammonium-hydroxide:NADP+ oxidoreductase, EC 1.6.6.-, 1.7.1.15, 1.7.1.4
   Nitrite + 3 NADH + 5 H+ → 2 H2O + 3 NAD + NH3  (cytosol)
   Genes: CCY72327.1 or CCY72328.1

2. ammonia:NAD+ oxidoreductase, EC 1.7.1.10, 1.7.99.1
   H2O + NAD + NH3 ⇌ Hydroxylamine + NADH + 2 H+  (cytosol)
   Genes: CCY73397.1

3. Nitrite reductase (NAD(P)H), EC 1.7.1.4
   3 NADPH + 5 H+ + Nitrite → 2 H2O + 3 NADP + NH3  (cytosol)
   Genes: CCY72327.1 or CCY72328.1

4. carbamate hydro-lyase, EC 3.5.1.110, 4.2.1.104
   Carbamate + 2 H+ → CO2 + NH3  (cytosol)

Genes: CCY72327.1, CCY72328.1, CCY73397.1